A KEGG organism pathway
Organism: Rhodophyticola sp. CCM32 (Prokaryotes > Bacteria > Alphaproteobacteria > Rhodophyticola)
The steps and any description are KEGG's general ones. This genome's genes are matched to them by orthology.

Reaction sequence 1
(1) IMP => Xanthosine 5'-phosphate. IMP + NAD+ + H2O <=> Xanthosine 5'-phosphate + NADH + H+ (R01130, EC 1.1.1.205). Catalysed by IMP dehydrogenase: guaB (E2K80_06285).
(2) Xanthosine 5'-phosphate => GMP. ATP + Xanthosine 5'-phosphate + Ammonia <=> AMP + Diphosphate + GMP (R01230, EC 6.3.5.2). Catalysed by GMP synthase (glutamine-hydrolysing): guaA (E2K80_05525). Alternatively: ATP + Xanthosine 5'-phosphate + L-Glutamine + H2O <=> AMP + Diphosphate + GMP + L-Glutamate (R01231, EC 6.3.5.2). Catalysed by GMP synthase (glutamine-hydrolysing): guaA.
(3) GMP <=> GDP. ATP + GMP <=> ADP + GDP (R00332, EC 2.7.4.8). Catalysed by guanylate kinase: E2K80_07245.
(4) GDP <=> GTP. ATP + GDP <=> ADP + GTP (R00330, EC 2.7.4.6). Catalysed by nucleoside-diphosphate kinase: E2K80_03895.

Reaction sequence 2
(1) UMP <=> UDP. ATP + UMP <=> ADP + UDP (R00158, EC 2.7.4.22). Catalysed by uridylate kinase: E2K80_07140.
(2) UDP <=> UTP. ATP + UDP <=> ADP + UTP (R00156, EC 2.7.4.6). Catalysed by nucleoside-diphosphate kinase: E2K80_03895.
(3) UTP => CTP. ATP + UTP + Ammonia <=> ADP + Orthophosphate + CTP (R00571, EC 6.3.4.2). Catalysed by CTP synthase: E2K80_01710. Alternatively: ATP + UTP + L-Glutamine + H2O <=> ADP + Orthophosphate + CTP + L-Glutamate (R00573, EC 6.3.4.2). Catalysed by CTP synthase: E2K80_01710.
(4) CTP <=> CDP. ATP + CDP <=> ADP + CTP (R00570, EC 2.7.4.6). Catalysed by nucleoside-diphosphate kinase: E2K80_03895.

Reaction sequence 3 (genes listed for only part of it)
(1) AMP => IMP. Reaction R00181. No gene is listed for this step.
(2) IMP => Inosine. IMP + H2O <=> Inosine + Orthophosphate (R01126, EC 3.1.3.5). Catalysed by 5'/3'-nucleotidase: surE (E2K80_01430), E2K80_04815; 5'-nucleotidase / UDP-sugar diphosphatase: E2K80_12830.
(3) From the substrate of step 1: AMP => Adenosine. AMP + H2O <=> Adenosine + Orthophosphate (R00183, EC 3.1.3.5). Catalysed by 5'/3'-nucleotidase: surE, E2K80_04815; 5'-nucleotidase / UDP-sugar diphosphatase: E2K80_12830.
(4) Adenosine => Inosine. Adenosine + H2O <=> Inosine + Ammonia (R01560, EC 3.5.4.4). Catalysed by adenosine deaminase: E2K80_12920; purine-nucleoside/S-methyl-5'-thioadenosine phosphorylase / adenosine deaminase: pgeF (E2K80_00345).
(5) Inosine <=> Hypoxanthine. Inosine + Orthophosphate <=> Hypoxanthine + alpha-D-Ribose 1-phosphate (R01863, EC 2.4.2.1). Catalysed by purine-nucleoside phosphorylase: deoD (E2K80_01935); purine-nucleoside/S-methyl-5'-thioadenosine phosphorylase / adenosine deaminase: pgeF.
(6) Hypoxanthine => Xanthine. Hypoxanthine + NAD+ + H2O <=> Xanthine + NADH + H+ (R01768, EC 1.17.1.4). Catalysed by xanthine dehydrogenase small subunit: xdhA (E2K80_02395); xanthine dehydrogenase large subunit: E2K80_02390.
(7) Xanthine => Urate. Xanthine + NAD+ + H2O <=> Urate + NADH + H+ (R02103, EC 1.17.1.4). Catalysed by xanthine dehydrogenase small subunit: xdhA; xanthine dehydrogenase large subunit: E2K80_02390.

Reaction sequence 4
(1) IMP => N6-(1,2-Dicarboxyethyl)-AMP. GTP + IMP + L-Aspartate <=> GDP + Orthophosphate + N6-(1,2-Dicarboxyethyl)-AMP (R01135, EC 6.3.4.4). Catalysed by adenylosuccinate synthase: E2K80_01720.
(2) N6-(1,2-Dicarboxyethyl)-AMP => AMP. N6-(1,2-Dicarboxyethyl)-AMP <=> Fumarate + AMP (R01083, EC 4.3.2.2). Catalysed by adenylosuccinate lyase: E2K80_02995.
(3) AMP <=> ADP. ATP + AMP <=> 2 ADP (R00127, EC 2.7.4.3). Catalysed by adenylate kinase: E2K80_00670, E2K80_03490, E2K80_17810.
(4) ADP <=> ATP. ATP + NDP <=> ADP + Nucleoside triphosphate (R00331, EC 2.7.4.6). Catalysed by nucleoside-diphosphate kinase: E2K80_03895.

Reaction sequence 5
(1) GMP => Guanosine. GMP + H2O <=> Guanosine + Orthophosphate (R01227, EC 3.1.3.5). Catalysed by 5'/3'-nucleotidase: surE, E2K80_04815; 5'-nucleotidase / UDP-sugar diphosphatase: E2K80_12830.
(2) Guanosine <=> Guanine. Guanosine + Orthophosphate <=> Guanine + alpha-D-Ribose 1-phosphate (R02147, EC 2.4.2.1). Catalysed by purine-nucleoside phosphorylase: deoD; purine-nucleoside/S-methyl-5'-thioadenosine phosphorylase / adenosine deaminase: pgeF.
(3) Guanine => Xanthine. Guanine + H2O <=> Xanthine + Ammonia (R01676, EC 3.5.4.3). Catalysed by guanine deaminase: guaD (E2K80_09465).
(4) Xanthine => Urate. Reaction R02103 (xdhA, E2K80_02390), as in step 7 of reaction sequence 3.

Reaction sequence 6
(1) ADP => dADP. dADP + Thioredoxin disulfide + H2O <=> Thioredoxin + ADP (R02017, EC 1.17.4.1). Catalysed by ribonucleoside-diphosphate reductase alpha chain: E2K80_05090, E2K80_06785.
(2) dADP <=> dATP. ATP + dADP <=> ADP + dATP (R01137, EC 2.7.4.6). Catalysed by nucleoside-diphosphate kinase: E2K80_03895.
(3) New starting compound: GDP => dGDP. dGDP + Thioredoxin disulfide + H2O <=> GDP + Thioredoxin (R02019, EC 1.17.4.1). Catalysed by ribonucleoside-diphosphate reductase alpha chain: E2K80_05090, E2K80_06785.
(4) dGDP <=> dGTP. ATP + dGDP <=> ADP + dGTP (R01857, EC 2.7.4.6). Catalysed by nucleoside-diphosphate kinase: E2K80_03895.
(5) New starting compound: CDP => dCDP. dCDP + Thioredoxin disulfide + H2O <=> Thioredoxin + CDP (R02024, EC 1.17.4.1). Catalysed by ribonucleoside-diphosphate reductase alpha chain: E2K80_05090, E2K80_06785.
(6) dCDP <=> dCTP. ATP + dCDP <=> ADP + dCTP (R02326, EC 2.7.4.6). Catalysed by nucleoside-diphosphate kinase: E2K80_03895.
(7) New starting compound: UDP <=> dUDP. dUDP + Thioredoxin disulfide + H2O <=> Thioredoxin + UDP (R02018, EC 1.17.4.1). Catalysed by ribonucleoside-diphosphate reductase alpha chain: E2K80_05090, E2K80_06785.
(8) dUDP <=> dUTP. ATP + dUDP <=> ADP + dUTP (R02331, EC 2.7.4.6). Catalysed by nucleoside-diphosphate kinase: E2K80_03895.

Reaction sequence 7
(1) UDP <=> dUDP. Reaction R02018 (E2K80_05090, E2K80_06785), as in step 7 of reaction sequence 6.
(2) dUDP <=> dUTP. Reaction R02331 (E2K80_03895), as in step 8 of reaction sequence 6.
(3) dUTP => dUMP. dUTP + H2O <=> dUMP + Diphosphate (R02100, EC 3.6.1.23). Catalysed by dUTP diphosphatase: E2K80_01905.
(4) dUMP => dTMP. 5,10-Methylenetetrahydrofolate + dUMP + NADPH + H+ <=> Tetrahydrofolate + dTMP + NADP+ (R06613, EC 2.1.1.148). Catalysed by thymidylate synthase (FAD): E2K80_01485.
(5) dTMP => dTDP. ATP + dTMP <=> ADP + dTDP (R02094, EC 2.7.4.9). Catalysed by dTMP kinase: tmk (E2K80_00100).
(6) dTDP <=> dTTP. ATP + dTDP <=> ADP + dTTP (R02093, EC 2.7.4.6). Catalysed by nucleoside-diphosphate kinase: E2K80_03895.

Further reactions
  AMP => Adenine. AMP + H2O <=> Adenine + D-Ribose 5-phosphate (R00182, EC 3.2.2.4). Catalysed by AMP nucleosidase: E2K80_16405.
  Adenine <=> AMP. AMP + Diphosphate <=> Adenine + 5-Phospho-alpha-D-ribose 1-diphosphate (R00190, EC 2.4.2.7). Catalysed by adenine phosphoribosyltransferase: E2K80_01075.
  Adenine => Hypoxanthine. Adenine + H2O <=> Hypoxanthine + Ammonia (R01244, EC 3.5.4.2). Catalysed by adenine deaminase: E2K80_16410.
  Hypoxanthine => IMP. IMP + Diphosphate <=> Hypoxanthine + 5-Phospho-alpha-D-ribose 1-diphosphate (R01132, EC 2.4.2.8). Catalysed by hypoxanthine phosphoribosyltransferase: hpt (E2K80_05560).
  dGTP => Deoxyguanosine. dGTP + H2O <=> Deoxyguanosine + Triphosphate (R01856, EC 3.1.5.1). Catalysed by dGTPase: E2K80_03300.
  dGMP => Deoxyguanosine. dGMP + H2O <=> Deoxyguanosine + Orthophosphate (R01968, EC 3.1.3.5, 3.1.3.89). Catalysed by 5'/3'-nucleotidase: surE, E2K80_04815; 5'-nucleotidase: E2K80_18000; 5'-nucleotidase / UDP-sugar diphosphatase: E2K80_12830.
  Deoxyguanosine <=> Guanine. Deoxyguanosine + Orthophosphate <=> Guanine + 2-Deoxy-D-ribose 1-phosphate (R01969, EC 2.4.2.1). Catalysed by purine-nucleoside phosphorylase: deoD.
  Guanine => GMP. GMP + Diphosphate <=> Guanine + 5-Phospho-alpha-D-ribose 1-diphosphate (R01229, EC 2.4.2.22, 2.4.2.8). Catalysed by hypoxanthine phosphoribosyltransferase: hpt; xanthine phosphoribosyltransferase: E2K80_06755.
  dGMP <=> dGDP. ATP + dGMP <=> ADP + dGDP (R02090, EC 2.7.4.8). Catalysed by guanylate kinase: E2K80_07245.
  Cytosine => Uracil. Cytosine + H2O <=> Uracil + Ammonia (R00974, EC 3.5.4.1). Catalysed by cytosine/creatinine deaminase: E2K80_11790.
  Uracil => UMP. UMP + Diphosphate <=> Uracil + 5-Phospho-alpha-D-ribose 1-diphosphate (R00966, EC 2.4.2.9). Catalysed by uracil phosphoribosyltransferase: E2K80_12915.
  UMP => Uridine. UMP + H2O <=> Uridine + Orthophosphate (R00963, EC 3.1.3.5). Catalysed by 5'/3'-nucleotidase: surE, E2K80_04815; 5'-nucleotidase / UDP-sugar diphosphatase: E2K80_12830.
  Uridine <=> Uracil. Uridine + Orthophosphate <=> Uracil + alpha-D-Ribose 1-phosphate (R01876, EC 2.4.2.3). Catalysed by uridine phosphorylase: E2K80_08790.
  CMP => Cytidine. CMP + H2O <=> Cytidine + Orthophosphate (R00511, EC 3.1.3.5). Catalysed by 5'/3'-nucleotidase: surE, E2K80_04815; 5'-nucleotidase / UDP-sugar diphosphatase: E2K80_12830.
  CMP <=> CDP. ATP + CMP <=> ADP + CDP (R00512, EC 2.7.4.25). Catalysed by CMP/dCMP kinase: E2K80_13165.
  Cytidine => Uridine. Cytidine + H2O <=> Uridine + Ammonia (R01878, EC 3.5.4.5). Catalysed by cytidine deaminase: E2K80_12935.
  dUMP => dUDP. ATP + dUMP <=> ADP + dUDP (R02098, EC 2.7.4.9). Catalysed by dTMP kinase: tmk.
  dUMP => Deoxyuridine. dUMP + H2O <=> Deoxyuridine + Orthophosphate (R02102, EC 3.1.3.5, 3.1.3.89). Catalysed by 5'/3'-nucleotidase: surE, E2K80_04815; 5'-nucleotidase: E2K80_18000; 5'-nucleotidase / UDP-sugar diphosphatase: E2K80_12830.
  dCMP => Deoxycytidine. dCMP + H2O <=> Deoxycytidine + Orthophosphate (R01664, EC 3.1.3.5, 3.1.3.89). Catalysed by 5'/3'-nucleotidase: surE, E2K80_04815; 5'-nucleotidase: E2K80_18000; 5'-nucleotidase / UDP-sugar diphosphatase: E2K80_12830.
  dCMP <=> dCDP. ATP + dCMP <=> ADP + dCDP (R01665, EC 2.7.4.25). Catalysed by CMP/dCMP kinase: E2K80_13165.
  Deoxycytidine => Deoxyuridine. Deoxycytidine + H2O <=> Deoxyuridine + Ammonia (R02485, EC 3.5.4.5). Catalysed by cytidine deaminase: E2K80_12935.
  dCTP => dUTP. dCTP + H2O <=> dUTP + Ammonia (R02325, EC 3.5.4.13). Catalysed by dCTP deaminase: E2K80_08445.
  dTMP => Thymidine. dTMP + H2O <=> Thymidine + Orthophosphate (R01569, EC 3.1.3.5, 3.1.3.89). Catalysed by 5'/3'-nucleotidase: surE, E2K80_04815; 5'-nucleotidase: E2K80_18000; 5'-nucleotidase / UDP-sugar diphosphatase: E2K80_12830.
  Thymidine <=> Thymine. Thymidine + Orthophosphate <=> Thymine + 2-Deoxy-D-ribose 1-phosphate (R01570, EC 2.4.2.4). Catalysed by thymidine phosphorylase: E2K80_12930.
  dTTP => dTMP. dTTP + H2O <=> dTMP + Diphosphate (R11323, EC 3.6.1.9, 3.6.1.-). Catalysed by nucleoside triphosphate diphosphatase: mazG (E2K80_06010); nucleoside triphosphate pyrophosphatase: maf (E2K80_04645), maf (E2K80_16070).
  Adenosine <=> Adenine. Adenosine + Orthophosphate <=> Adenine + alpha-D-Ribose 1-phosphate (R01561, EC 2.4.2.1). Catalysed by purine-nucleoside phosphorylase: deoD; purine-nucleoside/S-methyl-5'-thioadenosine phosphorylase / adenosine deaminase: pgeF.
  Xanthine => Xanthosine 5'-phosphate. Xanthosine 5'-phosphate + Diphosphate <=> Xanthine + 5-Phospho-alpha-D-ribose 1-diphosphate (R02142, EC 2.4.2.22, 2.4.2.8). Catalysed by hypoxanthine phosphoribosyltransferase: hpt; xanthine phosphoribosyltransferase: E2K80_06755.
  Xanthosine 5'-phosphate => Xanthosine. Xanthosine 5'-phosphate + H2O <=> Xanthosine + Orthophosphate (R02719, EC 3.1.3.5). Catalysed by 5'/3'-nucleotidase: surE, E2K80_04815; 5'-nucleotidase / UDP-sugar diphosphatase: E2K80_12830.
  Xanthosine <=> Xanthine. Xanthosine + Orthophosphate <=> Xanthine + alpha-D-Ribose 1-phosphate (R02297, EC 2.4.2.1). Catalysed by purine-nucleoside phosphorylase: deoD.
  ATP => AMP. ATP + H2O <=> AMP + Diphosphate (R00087, EC 3.6.1.9). Catalysed by nucleoside triphosphate diphosphatase: mazG.
  GTP => GMP. GTP + H2O <=> GMP + Diphosphate (R00426, EC 3.6.1.9). Catalysed by nucleoside triphosphate diphosphatase: mazG.
  UTP => UMP. UTP + H2O <=> UMP + Diphosphate (R00662, EC 3.6.1.9, 3.6.1.-). Catalysed by nucleoside triphosphate diphosphatase: mazG; nucleoside triphosphate pyrophosphatase: maf.
  CTP => CMP. CTP + H2O <=> CMP + Diphosphate (R00515, EC 3.6.1.9, 3.6.1.-). Catalysed by nucleoside triphosphate diphosphatase: mazG; nucleoside triphosphate pyrophosphatase: maf.
  XTP => Xanthosine 5'-phosphate. XTP + H2O <=> Xanthosine 5'-phosphate + Diphosphate (R02720, EC 3.6.1.66). Catalysed by XTP/dITP diphosphohydrolase: rdgB (E2K80_16025).
  dIDP <=> dITP. ATP + dIDP <=> ADP + dITP (R03530, EC 2.7.4.6). Catalysed by nucleoside-diphosphate kinase: E2K80_03895.
  dITP => 2'-Deoxyinosine 5'-phosphate. dITP + H2O <=> 2'-Deoxyinosine 5'-phosphate + Diphosphate (R03531, EC 3.6.1.66). Catalysed by XTP/dITP diphosphohydrolase: rdgB.
  2'-Deoxyinosine 5'-phosphate => Deoxyinosine. 2'-Deoxyinosine 5'-phosphate + H2O <=> Deoxyinosine + Orthophosphate (R12958, EC 3.1.3.5, 3.1.3.89). Catalysed by 5'/3'-nucleotidase: surE, E2K80_04815; 5'-nucleotidase: E2K80_18000; 5'-nucleotidase / UDP-sugar diphosphatase: E2K80_12830.
  Deoxyinosine <=> Hypoxanthine. Deoxyinosine + Orthophosphate <=> Hypoxanthine + 2-Deoxy-D-ribose 1-phosphate (R02748, EC 2.4.2.1). Catalysed by purine-nucleoside phosphorylase: deoD.
  IDP <=> ITP. ATP + IDP <=> ADP + ITP (R00722, EC 2.7.4.6). Catalysed by nucleoside-diphosphate kinase: E2K80_03895.
  dAMP <=> dADP. ATP + dAMP <=> ADP + dADP (R01547, EC 2.7.4.3). Catalysed by adenylate kinase: E2K80_00670, E2K80_03490, E2K80_17810.
  dAMP => Deoxyadenosine. dAMP + H2O <=> Deoxyadenosine + Orthophosphate (R02088, EC 3.1.3.5, 3.1.3.89). Catalysed by 5'/3'-nucleotidase: surE, E2K80_04815; 5'-nucleotidase: E2K80_18000; 5'-nucleotidase / UDP-sugar diphosphatase: E2K80_12830.
  Deoxyadenosine => Deoxyinosine. Deoxyadenosine + H2O <=> Deoxyinosine + Ammonia (R02556, EC 3.5.4.4). Catalysed by adenosine deaminase: E2K80_12920.
  Deoxyadenosine <=> Adenine. Deoxyadenosine + Orthophosphate <=> Adenine + 2-Deoxy-D-ribose 1-phosphate (R02557, EC 2.4.2.1). Catalysed by purine-nucleoside phosphorylase: deoD.

This pathway is Nucleotide metabolism - Rhodophyticola sp. CCM32.
KEGG pathway boo01232
Class: Pathway map

Modules complete in this genome
  Adenine ribonucleotide biosynthesis, IMP => ADP,ATP (M00049)
  Guanine ribonucleotide biosynthesis, IMP => GDP,GTP (M00050)
  Pyrimidine ribonucleotide biosynthesis, UMP => UDP/UTP,CDP/CTP (M00052)
  Guanine ribonucleotide degradation, GMP => Urate (M00959)
  Adenine ribonucleotide degradation, AMP => Urate (M00958)
